# Peptidoglycan biosynthesis - Ketogulonicigenium vulgare WSH-001
KEGG pathway kvl00550
Organism: Ketogulonicigenium vulgare WSH-001 (Prokaryotes > Bacteria > Alphaproteobacteria > Ketogulonicigenium)
Genes are placed on KEGG's reference pathway by orthology. The organism may not use every step.
Class: Metabolism > Glycan biosynthesis and metabolism

Reactions:
- UDP-N-acetylmuramate => UDP-N-acetylmuramoyl-L-alanine. ATP + UDP-N-acetylmuramate + L-Alanine <=> ADP + Orthophosphate + UDP-N-acetylmuramoyl-L-alanine (R03193, EC 6.3.2.8). Catalysed by UDP-N-acetylmuramate--alanine ligase: murC (KVU_1482).
- UDP-N-acetylmuramoyl-L-alanine => UDP-N-acetylmuramoyl-L-alanyl-D-glutamate. ATP + UDP-N-acetylmuramoyl-L-alanine + D-Glutamate <=> ADP + Orthophosphate + UDP-N-acetylmuramoyl-L-alanyl-D-glutamate (R02783, EC 6.3.2.9). Catalysed by UDP-N-acetylmuramoylalanine--D-glutamate ligase: murD (KVU_1194).
- UDPMurNAc(oyl-L-Ala-D-gamma-Glu-L-Lys-D-Ala-D-Ala) + di-trans,poly-cis-Undecaprenyl phosphate => MurAc(oyl-L-Ala-D-gamma-Glu-L-Lys-D-Ala-D-Ala)-diphospho-undecaprenol. UDPMurNAc(oyl-L-Ala-D-gamma-Glu-L-Lys-D-Ala-D-Ala) + di-trans,poly-cis-Undecaprenyl phosphate <=> UMP + MurAc(oyl-L-Ala-D-gamma-Glu-L-Lys-D-Ala-D-Ala)-diphospho-undecaprenol (R05629, EC 2.7.8.13). Catalysed by phospho-N-acetylmuramoyl-pentapeptide-transferase: mraY (KVU_1466).
- MurAc(oyl-L-Ala-D-gamma-Glu-L-Lys-D-Ala-D-Ala)-diphospho-undecaprenol => Undecaprenyl-diphospho-N-acetylmuramoyl-(N-acetylglucosamine)-L-alanyl-gamma-D-glutamyl-L-lysyl-D-alanyl-D-alanine. MurAc(oyl-L-Ala-D-gamma-Glu-L-Lys-D-Ala-D-Ala)-diphospho-undecaprenol + UDP-N-acetyl-alpha-D-glucosamine <=> Undecaprenyl-diphospho-N-acetylmuramoyl-(N-acetylglucosamine)-L-alanyl-gamma-D-glutamyl-L-lysyl-D-alanyl-D-alanine + UDP (R05662, EC 2.4.1.227). Catalysed by UDP-N-acetylglucosamine--N-acetylmuramyl-(pentapeptide) pyrophosphoryl-undecaprenol N-acetylglucosamine transferase: murG (KVU_1483).
- UDP-N-acetylmuramoyl-L-alanyl-D-glutamyl-6-carboxy-L-lysyl-D-alanyl-D-alanine + di-trans,poly-cis-Undecaprenyl phosphate => Undecaprenyl-diphospho-N-acetylmuramoyl-L-alanyl-D-glutamyl-meso-2,6-diaminopimeloyl-D-alanyl-D-alanine. UDP-N-acetylmuramoyl-L-alanyl-D-glutamyl-6-carboxy-L-lysyl-D-alanyl-D-alanine + di-trans,poly-cis-Undecaprenyl phosphate <=> UMP + Undecaprenyl-diphospho-N-acetylmuramoyl-L-alanyl-D-glutamyl-meso-2,6-diaminopimeloyl-D-alanyl-D-alanine (R05630, EC 2.7.8.13). Catalysed by phospho-N-acetylmuramoyl-pentapeptide-transferase: mraY.
- Undecaprenyl-diphospho-N-acetylmuramoyl-L-alanyl-D-glutamyl-meso-2,6-diaminopimeloyl-D-alanyl-D-alanine => Undecaprenyl-diphospho-N-acetylmuramoyl-(N-acetylglucosamine)-L-alanyl-D-glutamyl-meso-2,6-diaminopimeloyl-D-alanyl-D-alanine. Undecaprenyl-diphospho-N-acetylmuramoyl-L-alanyl-D-glutamyl-meso-2,6-diaminopimeloyl-D-alanyl-D-alanine + UDP-N-acetyl-alpha-D-glucosamine <=> Undecaprenyl-diphospho-N-acetylmuramoyl-(N-acetylglucosamine)-L-alanyl-D-glutamyl-meso-2,6-diaminopimeloyl-D-alanyl-D-alanine + UDP (R05032, EC 2.4.1.227). Catalysed by UDP-N-acetylglucosamine--N-acetylmuramyl-(pentapeptide) pyrophosphoryl-undecaprenol N-acetylglucosamine transferase: murG.
- trans,trans-Farnesyl diphosphate => di-trans,poly-cis-Undecaprenyl diphosphate. trans,trans-Farnesyl diphosphate + 8 Isopentenyl diphosphate <=> di-trans,poly-cis-Undecaprenyl diphosphate + 8 Diphosphate (R06447, EC 2.5.1.31). Catalysed by undecaprenyl diphosphate synthase: uppS (KVU_1048).
- di-trans,poly-cis-Undecaprenyl diphosphate => di-trans,poly-cis-Undecaprenyl phosphate. di-trans,poly-cis-Undecaprenyl diphosphate + H2O <=> di-trans,poly-cis-Undecaprenyl phosphate + Orthophosphate (R05627, EC 3.6.1.27). Catalysed by undecaprenyl-diphosphatase: uppP (KVU_1960).

Other genes on the map:
- KVU_1620: Monofunctional biosynthetic peptidoglycan transglycosylase, membrane carboxypeptidase [K03814; EC 2.4.99.28]
- mrcA (KVU_0702): Penicillin-binding protein 1A [K05366; EC 2.4.99.28, 3.4.16.4]
- ftsW (KVU_1484): Cell division protein FtsW [K03588; EC 2.4.99.28]
- mreD (KVU_0332): Rod shape-determining protein RodA [K05837; EC 2.4.99.28]
- pbpA (KVU_0333): Peptidoglycan glycosyltransferase [K05515; EC 3.4.16.4]
- KVU_0432: D-alanyl-D-alanine carboxypeptidase family protein [K07258; EC 3.4.16.4]
- dacC (KVU_1970): D-alanyl-D-alanine carboxypeptidase family protein [K07258; EC 3.4.16.4]
